One subsystem of 1260222.3 (emmamglass/PATHGENN), a genome-scale metabolic model of Chlamydia trachomatis IU824: 10 reactions and 5 genes.
The model file names no subsystems; reactions are grouped by the subsystem or pathway that their identifiers have in BiGG, VMH, KEGG or MetaCyc, so a group may be only a fragment of its pathway.
Gene identifiers with a prefix, such as ctg:E11023_03420, appear to be sequence matches in KEGG and can belong to other species.

- 5-Formyltetrahydrofolate + ATP → 5-10-Methenyltetrahydrofolate + ADP + Phosphate in the cytosol. 5-Formyltetrahydrofolate Cyclo-Ligase (EC 6.3.3.2), encoded by ctg:E11023_03420.
- H+ + 10-Formyltetrahydrofolate ⇌ H2O + 5-10-Methenyltetrahydrofolate in the cytosol. Methenyltetrahydrofolate Cyclohydrolase (EC 3.5.4.9), encoded by ctrd:SOTOND1_00082.
- NADPH + 5-10-Methenyltetrahydrofolate ⇌ NADP + 5-10-Methylenetetrahydrofolate in the cytosol. Methylenetetrahydrofolate Dehydrogenase (Nadp+) (EC 1.5.1.5), encoded by ctrd:SOTOND1_00082.
- 10-Formyltetrahydrofolate + L-Methionyl-tRNA ⇌ N-Formylmethionyl-tRNA + H+ + Tetrahydrofolate in the cytosol. 10-Formyltetrahydrofolate:L-methionyl-tRNA N-formyltransferase (EC 2.1.2.9), encoded by thep:DYI95_004580 or ctrd:SOTOND1_00564.
- Folate + 2 NADPH + 2 H+ ⇌ 2 NADP + Tetrahydrofolate in the cytosol. 5,6,7,8-Tetrahydrofolate:Nadp+ Oxidoreductase (EC 1.5.1.3), encoded by ctr:CT_612.
- NADP + Tetrahydrofolate ⇌ NADPH + H+ + Dihydrofolate in the cytosol. 5,6,7,8-tetrahydrofolate:NADP+ oxidoreductase (EC 1.5.1.3), encoded by ctr:CT_612.
- NAD + Dihydrofolate ⇌ NADH + H+ + Folate in the cytosol. Dihydrofolate:NAD+ oxidoreductase (EC 1.5.1.3), encoded by ctr:CT_612.
- 2 NAD + Tetrahydrofolate ⇌ 2 NADH + 2 H+ + Folate in the cytosol. 5,6,7,8-Tetrahydrofolate:NAD+ oxidoreductase (EC 1.5.1.3), encoded by ctr:CT_612.
- NADP + Dihydrofolate ⇌ NADPH + H+ + Folate in the cytosol. Dihydrofolate:NADP+ oxidoreductase (EC 1.5.1.3), encoded by ctr:CT_612.
- NADH + H+ + Dihydrofolate ⇌ NAD + Tetrahydrofolate in the cytosol. 5,6,7,8-Tetrahydrofolate:NAD+ oxidoreductase (EC 1.5.1.3), encoded by ctr:CT_612.

Genes: ctg:E11023_03420, thep:DYI95_004580, ctrd:SOTOND1_00564, ctrd:SOTOND1_00082, ctr:CT_612

Subsystem: One carbon pool by folate